One subsystem of 459_or_mb1_mdr_rdr_dp_mb2_lib_bz_fix (JorgeAEP/JorgeEspejel_MasterThesis), a genome-scale metabolic model of an organism or community that the file does not name: 3 reactions and 4 genes.
The model file names no subsystems; reactions are grouped by the subsystem or pathway that their identifiers have in BiGG, VMH, KEGG or MetaCyc, so a group may be only a fragment of its pathway.

1. Dihydropyrimidinase (dihydrothymine), EC 3.5.2.2
   5,6-Dihydrothymine + H2O → 3-Ureidoisobutyrate + H+  (cytosol)
   Genes: FOINLA_02629 or FOINLA_05505

2. Dihydrouracil dehydrogenase (NADP), EC 1.3.1.2
   5,6-dihydrouracil + Nicotinamide adenine dinucleotide phosphate ⇌ H+ + Nicotinamide adenine dinucleotide phosphate - reduced + Uracil  (cytosol)
   Genes: FOINLA_05496 and FOINLA_05497

3. Dihydrothymin dehydrogenase (NADP), EC 1.3.1.2
   5,6-Dihydrothymine + Nicotinamide adenine dinucleotide phosphate ⇌ H+ + Nicotinamide adenine dinucleotide phosphate - reduced + Thymine  (cytosol)
   Genes: FOINLA_05496 and FOINLA_05497

Genes: FOINLA_02629, FOINLA_05505, FOINLA_05496, FOINLA_05497

Subsystem: Pyrimidine catabolism